Pathway: Microbial metabolism in diverse environments - Alteromonas mediterranea DE
KEGG pathway amc01120
Organism: Alteromonas mediterranea DE (Prokaryotes > Bacteria > other Gammaproteobacteria > Alteromonas)
Derived from the reference map by orthology, which does not show that the pathway is active here.
Only part of this genome's gene assignments is listed here.
Class: Pathway map

## Assimilatory sulfate reduction, sulfate => H2S (module M00176, complete in this genome)
1. Sulfate <=> Adenylyl sulfate. ATP + Sulfate <=> Diphosphate + Adenylyl sulfate (R00529, EC 2.7.7.4). Catalysed by sulfate adenylyltransferase subunit 1: cysN (MADE_1006725); sulfate adenylyltransferase subunit 2: MADE_1006740.
2. Adenylyl sulfate <=> 3'-Phosphoadenylyl sulfate. ATP + Adenylyl sulfate <=> ADP + 3'-Phosphoadenylyl sulfate (R00509, EC 2.7.1.25). Catalysed by adenylylsulfate kinase: MADE_1006735.
3. 3'-Phosphoadenylyl sulfate <=> Sulfite. Thioredoxin + 3'-Phosphoadenylyl sulfate <=> Thioredoxin disulfide + Sulfite + Adenosine 3',5'-bisphosphate (R02021, EC 1.8.4.8). Catalysed by phosphoadenosine phosphosulfate reductase: MADE_1016730.
4. Sulfite <=> Hydrogen sulfide. Hydrogen sulfide + 3 NADP+ + 3 H2O <=> Sulfite + 3 NADPH + 3 H+ (R00858, EC 1.8.1.2). Catalysed by sulfite reductase (NADPH) flavoprotein alpha-component: cysJ (MADE_1016740); sulfite reductase (NADPH) hemoprotein beta-component: MADE_1016735.

## Entner-Doudoroff pathway, glucose-6P => glyceraldehyde-3P + pyruvate (module M00008, complete in this genome)
1. beta-D-Glucose 6-phosphate <=> D-Glucono-1,5-lactone 6-phosphate. Reaction R02736.
2. D-Glucono-1,5-lactone 6-phosphate <=> 6-Phospho-D-gluconate. D-Glucono-1,5-lactone 6-phosphate + H2O <=> 6-Phospho-D-gluconate (R02035, EC 3.1.1.31). Catalysed by 6-phosphogluconolactonase: MADE_1011700.
3. 6-Phospho-D-gluconate <=> 2-Dehydro-3-deoxy-6-phospho-D-gluconate. Reaction R02036.
4. 2-Dehydro-3-deoxy-6-phospho-D-gluconate <=> D-Glyceraldehyde 3-phosphate + Pyruvate (R05605, EC 4.1.2.14). Catalysed by 2-dehydro-3-deoxyphosphogluconate aldolase / (4S)-4-hydroxy-2-oxoglutarate aldolase: MADE_1011685, MADE_1016460.

## Formaldehyde assimilation, serine pathway (module M00346, partly present)
1. Glycine <=> L-Serine. 5,10-Methylenetetrahydrofolate + Glycine + H2O <=> Tetrahydrofolate + L-Serine (R00945, EC 2.1.2.1). Catalysed by glycine hydroxymethyltransferase: glyA (MADE_1012460).
2. L-Serine <=> Hydroxypyruvate. L-Serine + Glyoxylate <=> Hydroxypyruvate + Glycine (R00588, EC 2.6.1.45). Catalysed by alanine-glyoxylate transaminase / serine-glyoxylate transaminase / serine-pyruvate transaminase: MADE_1010110.
3. Hydroxypyruvate <=> D-Glycerate. D-Glycerate + NAD+ <=> Hydroxypyruvate + NADH + H+ (R01388, EC 1.1.1.29). Catalysed by glycerate dehydrogenase: MADE_1020190.
4. D-Glycerate <=> 2-Phospho-D-glycerate. D-Glycerate + ATP <=> 2-Phospho-D-glycerate + ADP (R08572, EC 2.7.1.165). Catalysed by glycerate 2-kinase: MADE_000001022625.
5. 2-Phospho-D-glycerate <=> Phosphoenolpyruvate. 2-Phospho-D-glycerate <=> Phosphoenolpyruvate + H2O (R00658, EC 4.2.1.11). Catalysed by enolase 1/2/3: eno (MADE_1004715).
6. Phosphoenolpyruvate <=> Oxaloacetate. Reaction R00345.
7. Oxaloacetate <=> (S)-Malate. (S)-Malate + NAD+ <=> Oxaloacetate + NADH + H+ (R00342, EC 1.1.1.37). Catalysed by malate dehydrogenase: MADE_000001023020.
8. (S)-Malate <=> L-Malyl-CoA. Reaction R01256.
9. L-Malyl-CoA <=> Glyoxylate. Reaction R00473.
10. Glyoxylate <=> Glycine. Reaction R00588 (MADE_1010110), as in step 2 of module M00346.

## Dissimilatory nitrate reduction, nitrate => ammonia (module M00530, partly present)
1. Nitrate <=> Nitrite. Nitrite + Acceptor + H2O <=> Nitrate + Reduced acceptor (R00798, EC 1.7.99.-). Catalysed by nitrate reductase / nitrite oxidoreductase, alpha subunit: narZ (MADE_1019275); nitrate reductase gamma subunit: narI (MADE_1019260). Alternatively: Nitrate + Hydroquinone <=> Nitrite + Quinone + H2O (R09497, EC 1.7.5.1). Catalysed by nitrate reductase / nitrite oxidoreductase, alpha subunit: narZ; nitrate reductase gamma subunit: narI.
2. Nitrite <=> Ammonia. Ammonia + 3 NAD+ + 2 H2O <=> Nitrite + 3 NADH + 3 H+ (R00787, EC 1.7.1.15). Catalysed by nitrite reductase (NADH) large subunit: MADE_1003695; nitrite reductase (NADH) small subunit: MADE_1003700.

## Further reactions
  Acetyl-CoA <=> Malonyl-CoA. ATP + Acetyl-CoA + HCO3- <=> ADP + Orthophosphate + Malonyl-CoA (R00742, EC 6.4.1.2). Catalysed by acetyl-CoA carboxylase, biotin carboxylase subunit: MADE_1019665; acetyl-CoA carboxylase carboxyl transferase subunit alpha: MADE_1005395; acetyl-CoA carboxylase carboxyl transferase subunit beta: MADE_1011895; acetyl-CoA carboxylase biotin carboxyl carrier protein: MADE_1019660.
  3-Hydroxypropionyl-CoA <=> Propenoyl-CoA. 3-Hydroxypropionyl-CoA <=> Propenoyl-CoA + H2O (R03045, EC 4.2.1.17). Catalysed by 3-hydroxyacyl-CoA dehydrogenase / enoyl-CoA hydratase / 3-hydroxybutyryl-CoA epimerase: fadJ (MADE_000001020935); 3-hydroxyacyl-CoA dehydrogenase / enoyl-CoA hydratase / 3-hydroxybutyryl-CoA epimerase / enoyl-CoA isomerase: fadB (MADE_1003310).
  Succinate <=> Fumarate. Quinone + Succinate <=> Hydroquinone + Fumarate (R02164, EC 1.3.5.1). Catalysed by succinate dehydrogenase flavoprotein subunit: sdhA (MADE_1009485); succinate dehydrogenase iron-sulfur subunit: sdhB (MADE_1009490); succinate dehydrogenase membrane anchor subunit: sdhD (MADE_1009480).
  Crotonoyl-CoA <=> (S)-3-Hydroxybutanoyl-CoA. (S)-3-Hydroxybutanoyl-CoA <=> Crotonoyl-CoA + H2O (R03026, EC 4.2.1.17). Catalysed by 3-hydroxyacyl-CoA dehydrogenase / enoyl-CoA hydratase / 3-hydroxybutyryl-CoA epimerase: fadJ; 3-hydroxyacyl-CoA dehydrogenase / enoyl-CoA hydratase / 3-hydroxybutyryl-CoA epimerase / enoyl-CoA isomerase: fadB.
  (S)-3-Hydroxybutanoyl-CoA <=> Acetoacetyl-CoA. (S)-3-Hydroxybutanoyl-CoA + NAD+ <=> Acetoacetyl-CoA + NADH + H+ (R01975, EC 1.1.1.35). Catalysed by 3-hydroxyacyl-CoA dehydrogenase / enoyl-CoA hydratase / 3-hydroxybutyryl-CoA epimerase: fadJ; 3-hydroxyacyl-CoA dehydrogenase / enoyl-CoA hydratase / 3-hydroxybutyryl-CoA epimerase / enoyl-CoA isomerase: fadB.
  Acetoacetyl-CoA <=> Acetyl-CoA. 2 Acetyl-CoA <=> CoA + Acetoacetyl-CoA (R00238, EC 2.3.1.9). Catalysed by acetyl-CoA C-acetyltransferase: MADE_1008455, MADE_1008785.
  Pyruvate <=> Phosphoenolpyruvate. ATP + Pyruvate + H2O <=> AMP + Phosphoenolpyruvate + Orthophosphate (R00199, EC 2.7.9.2). Catalysed by pyruvate, water dikinase: MADE_1008600.
  Succinate <=> Succinyl-CoA. ATP + Succinate + CoA <=> ADP + Orthophosphate + Succinyl-CoA (R00405, EC 6.2.1.5). Catalysed by succinyl-CoA synthetase beta subunit: sucC (MADE_1009505).
  2-Oxoglutarate <=> Isocitrate. Isocitrate + NADP+ <=> 2-Oxoglutarate + CO2 + NADPH + H+ (R00267, EC 1.1.1.42). Catalysed by isocitrate dehydrogenase: MADE_000001021715.
  Isocitrate <=> cis-Aconitate. Isocitrate <=> cis-Aconitate + H2O (R01900, EC 4.2.1.3). Catalysed by aconitate hydratase 2 / 2-methylisocitrate dehydratase: MADE_1003930, MADE_1003950; aconitate hydratase A / 2-methylisocitrate dehydratase: MADE_1002240.
  cis-Aconitate <=> Citrate. Citrate <=> cis-Aconitate + H2O (R01325, EC 4.2.1.3). Catalysed by aconitate hydratase 2 / 2-methylisocitrate dehydratase: MADE_1003930, MADE_1003950; aconitate hydratase A / 2-methylisocitrate dehydratase: MADE_1002240.
  Oxaloacetate + Acetyl-CoA <=> Citrate. Citrate + CoA <=> Acetyl-CoA + H2O + Oxaloacetate (R00351, EC 2.3.3.1, 2.3.3.5). Catalysed by citrate synthase: gltA (MADE_1009470); 2-methylcitrate synthase: MADE_1015705.
  Isocitrate <=> Oxalosuccinate. Isocitrate + NADP+ <=> Oxalosuccinate + NADPH + H+ (R01899, EC 1.1.1.42). Catalysed by isocitrate dehydrogenase: MADE_000001021715.
  Oxalosuccinate <=> 2-Oxoglutarate. Oxalosuccinate <=> 2-Oxoglutarate + CO2 (R00268, EC 1.1.1.42). Catalysed by isocitrate dehydrogenase: MADE_000001021715.
  2-Oxoglutarate <=> L-Glutamate. L-Glutamate + NADP+ + H2O <=> 2-Oxoglutarate + Ammonia + NADPH + H+ (R00248, EC 1.4.1.13, 1.4.1.4). Catalysed by glutamate dehydrogenase (NADP+): MADE_000001021930, MADE_1005625; glutamate synthase (NADPH) large chain: gltB (MADE_000001022640); glutamate synthase (NADPH) small chain: MADE_1015790.
  D-Glyceraldehyde 3-phosphate + Glycerone phosphate <=> D-Fructose 1,6-bisphosphate. D-Fructose 1,6-bisphosphate <=> Glycerone phosphate + D-Glyceraldehyde 3-phosphate (R01068, EC 4.1.2.13). Catalysed by fructose-bisphosphate aldolase, class I: MADE_1004360.
  D-Fructose 1,6-bisphosphate <=> D-Fructose 6-phosphate. D-Fructose 1,6-bisphosphate + H2O <=> D-Fructose 6-phosphate + Orthophosphate (R00762, EC 3.1.3.11). Catalysed by fructose-1,6-bisphosphatase I: MADE_1001055.
  D-Fructose 6-phosphate + D-Glyceraldehyde 3-phosphate <=> D-Erythrose 4-phosphate + D-Xylulose 5-phosphate (R01067, EC 2.2.1.1). Catalysed by transketolase: MADE_1004345.
  D-Erythrose 4-phosphate + Glycerone phosphate <=> Sedoheptulose 1,7-bisphosphate. Sedoheptulose 1,7-bisphosphate <=> Glycerone phosphate + D-Erythrose 4-phosphate (R01829, EC 4.1.2.13). Catalysed by fructose-bisphosphate aldolase, class I: MADE_1004360.
  Sedoheptulose 7-phosphate + D-Glyceraldehyde 3-phosphate <=> D-Ribose 5-phosphate + D-Xylulose 5-phosphate (R01641, EC 2.2.1.1). Catalysed by transketolase: MADE_1004345.
  alpha-D-Glucose 6-phosphate <=> beta-D-Glucose 6-phosphate (R02739, EC 5.1.3.15). Catalysed by glucose-6-phosphate 1-epimerase: MADE_1011680.
  5-Carboxy-2-pentenoyl-CoA <=> (3S)-3-Hydroxyadipyl-CoA. 5-Carboxy-2-pentenoyl-CoA + H2O <=> (3S)-3-Hydroxyadipyl-CoA (R06942, EC 4.2.1.17). Catalysed by 3-hydroxyacyl-CoA dehydrogenase / enoyl-CoA hydratase / 3-hydroxybutyryl-CoA epimerase: fadJ; 3-hydroxyacyl-CoA dehydrogenase / enoyl-CoA hydratase / 3-hydroxybutyryl-CoA epimerase / enoyl-CoA isomerase: fadB.
  (3S)-3-Hydroxyadipyl-CoA <=> 3-Oxoadipyl-CoA. (3S)-3-Hydroxyadipyl-CoA + NAD+ <=> 3-Oxoadipyl-CoA + NADH + H+ (R06941, EC 1.1.1.35). Catalysed by 3-hydroxyacyl-CoA dehydrogenase / enoyl-CoA hydratase / 3-hydroxybutyryl-CoA epimerase: fadJ; 3-hydroxyacyl-CoA dehydrogenase / enoyl-CoA hydratase / 3-hydroxybutyryl-CoA epimerase / enoyl-CoA isomerase: fadB.
  Acetate <=> Acetyl phosphate. ATP + Acetate <=> ADP + Acetyl phosphate (R00315, EC 2.7.2.1). Catalysed by acetate kinase: MADE_1007120.
  Acetate <=> Acetyl-CoA. ATP + Acetate + CoA <=> AMP + Diphosphate + Acetyl-CoA (R00235, EC 6.2.1.1). Catalysed by acetyl-CoA synthetase: MADE_000001023135.
  5,10-Methylenetetrahydrofolate <=> 5-Methyltetrahydrofolate. 5-Methyltetrahydrofolate + NAD+ <=> 5,10-Methylenetetrahydrofolate + NADH + H+ (R07168, EC 1.5.1.54). Catalysed by methylenetetrahydrofolate reductase (NADH): metF (MADE_1018325).
  (2R)-3-Sulfolactate <=> 3-Sulfopyruvate. (2R)-3-Sulfolactate + NAD+ <=> 3-Sulfopyruvate + NADH + H+ (R07136, EC 1.1.1.37). Catalysed by malate dehydrogenase: MADE_000001023020.
  L-Aspartate <=> 4-Phospho-L-aspartate. ATP + L-Aspartate <=> ADP + 4-Phospho-L-aspartate (R00480, EC 2.7.2.4). Catalysed by bifunctional aspartokinase / homoserine dehydrogenase 1: thrA (MADE_1015480).
  2-Dehydro-3-deoxy-D-gluconate <=> 2-Dehydro-3-deoxy-6-phospho-D-gluconate. ATP + 2-Dehydro-3-deoxy-D-gluconate <=> ADP + 2-Dehydro-3-deoxy-6-phospho-D-gluconate (R01541, EC 2.7.1.45). Catalysed by 2-dehydro-3-deoxygluconokinase: MADE_1016570.
  Oxaloacetate <=> Phosphoenolpyruvate. ATP + Oxaloacetate <=> ADP + Phosphoenolpyruvate + CO2 (R00341, EC 4.1.1.49). Catalysed by phosphoenolpyruvate carboxykinase (ATP): MADE_1019805.
  3-(Methylthio)propanoyl-CoA <=> 3-(Methylthio)acryloyl-CoA. 3-(Methylthio)propanoyl-CoA + Acceptor <=> 3-(Methylthio)acryloyl-CoA + Reduced acceptor (R11130, EC 1.3.99.41). Catalysed by 3-(methylsulfanyl)propanoyl-CoA dehydrogenase: MADE_1008830.
  2-Methyl-trans-aconitate <=> (Z)-But-2-ene-1,2,3-tricarboxylate (R11264, EC 5.3.3.-). Catalysed by 2-methylaconitate isomerase: MADE_1015715.
  (Z)-But-2-ene-1,2,3-tricarboxylate <=> (2S,3R)-3-Hydroxybutane-1,2,3-tricarboxylate. (2S,3R)-3-Hydroxybutane-1,2,3-tricarboxylate <=> (Z)-But-2-ene-1,2,3-tricarboxylate + H2O (R04425, EC 4.2.1.99). Catalysed by aconitate hydratase 2 / 2-methylisocitrate dehydratase: MADE_1003930, MADE_1003950; aconitate hydratase A / 2-methylisocitrate dehydratase: MADE_1002240.
  Acetaldehyde <=> Acetate. Acetaldehyde + NAD+ + H2O <=> Acetate + NADH + H+ (R00710, EC 1.2.1.3). Catalysed by aldehyde dehydrogenase (NAD+): MADE_1002940.
  Glycolate <=> Glyoxylate. Glycolate + NAD+ <=> Glyoxylate + NADH + H+ (R00717, EC 1.1.1.29). Catalysed by glycerate dehydrogenase: MADE_1020190.
  (S)-Malate <=> Glyoxylate. (S)-Malate + CoA <=> Acetyl-CoA + H2O + Glyoxylate (R00472, EC 2.3.3.9). Catalysed by malate synthase: MADE_1013065.
  Pyruvate <=> Acetyl-CoA. Pyruvate + CoA + NAD+ <=> Acetyl-CoA + CO2 + NADH + H+ (R00209, EC 1.2.1.104). Catalysed by pyruvate dehydrogenase E1 component: aceE (MADE_1014980); dihydrolipoyl dehydrogenase: MADE_1014970.
  L-Glutamate <=> L-Glutamine. 2 L-Glutamate + NADP+ <=> L-Glutamine + 2-Oxoglutarate + NADPH + H+ (R00114, EC 1.4.1.13). Catalysed by glutamate synthase (NADPH) large chain: gltB; glutamate synthase (NADPH) small chain: MADE_1015790.
  L-Glutamate <=> 2-Oxoglutarate. L-Glutamate + NAD+ + H2O <=> 2-Oxoglutarate + Ammonia + NADH + H+ (R00243, EC 1.4.1.2). Catalysed by glutamate dehydrogenase: MADE_1010165.
  2-Oxoglutarate <=> Succinyl-CoA. 2-Oxoglutarate + CoA + NAD+ <=> Succinyl-CoA + CO2 + NADH + H+ (R08549, EC 1.2.1.105). Catalysed by 2-oxoglutarate dehydrogenase E1 component: MADE_1009495; dihydrolipoyl dehydrogenase: MADE_1014970.
  L-Glutamate <=> 4-Aminobutanoate. L-Glutamate <=> 4-Aminobutanoate + CO2 (R00261, EC 4.1.1.15). Catalysed by glutamate decarboxylase: MADE_1018450.
  L-Glutamyl-tRNA(Glu) <=> (S)-4-Amino-5-oxopentanoate. L-Glutamyl-tRNA(Glu) + NADPH + H+ <=> (S)-4-Amino-5-oxopentanoate + tRNA(Glu) + NADP+ (R04109, EC 1.2.1.70). Catalysed by glutamyl-tRNA reductase: hemA (MADE_1007640).
  (S)-4-Amino-5-oxopentanoate <=> 5-Aminolevulinate. 5-Aminolevulinate <=> (S)-4-Amino-5-oxopentanoate (R02272, EC 5.4.3.8). Catalysed by glutamate-1-semialdehyde 2,1-aminomutase: MADE_1002445.
  Porphobilinogen <=> Hydroxymethylbilane. 4 Porphobilinogen + H2O <=> Hydroxymethylbilane + 4 Ammonia (R00084, EC 2.5.1.61). Catalysed by hydroxymethylbilane synthase: hemC (MADE_1000740).
  Uroporphyrinogen III <=> Precorrin 2. 2 S-Adenosyl-L-methionine + Uroporphyrinogen III <=> 2 S-Adenosyl-L-homocysteine + Precorrin 2 (R03194, EC 2.1.1.107). Catalysed by uroporphyrin-III C-methyltransferase: MADE_1000730.
  Isocitrate <=> Glyoxylate. Isocitrate <=> Succinate + Glyoxylate (R00479, EC 4.1.3.1). Catalysed by isocitrate/methylisocitrate lyase: MADE_1013055.
  Glycerone phosphate <=> Methylglyoxal. Glycerone phosphate <=> Methylglyoxal + Orthophosphate (R01016, EC 4.2.3.3). Catalysed by methylglyoxal synthase: mgsA (MADE_1002670).
  D-Lysine <=> 6-Amino-2-oxohexanoate. D-Lysine + 2-Oxo acid <=> 6-Amino-2-oxohexanoate + D-Amino acid (R02851, EC 2.6.1.21). Catalysed by D-alanine transaminase: MADE_1013355.
  L-Serine <=> O-Acetyl-L-serine. L-Serine + Acetyl-CoA <=> O-Acetyl-L-serine + CoA (R00586, EC 2.3.1.30). Catalysed by serine O-acetyltransferase: MADE_1000990, MADE_1012925.
  Hydrogen sulfide + O-Acetyl-L-serine <=> Acetate + L-Cysteine. O-Acetyl-L-serine + Hydrogen sulfide <=> L-Cysteine + Acetate (R00897, EC 2.5.1.47). Catalysed by cysteine synthase: MADE_1006415, MADE_1010970.
  L-Serine <=> 5,10-Methylenetetrahydromethanopterin. L-Serine + 5,6,7,8-Tetrahydromethanopterin <=> 5,10-Methylenetetrahydromethanopterin + Glycine + H2O (R09099, EC 2.1.2.1). Catalysed by glycine hydroxymethyltransferase: glyA.
  2-Phospho-D-glycerate <=> 3-Phospho-D-glycerate (R01518, EC 5.4.2.11). Catalysed by 2,3-bisphosphoglycerate-dependent phosphoglycerate mutase: gpmA (MADE_1002230).
  4-Maleylacetoacetate <=> 4-Fumarylacetoacetate (R03181, EC 5.2.1.2). Catalysed by maleylacetoacetate isomerase: MADE_1006190.
  3-Hydroxypimeloyl-CoA <=> 3-Oxopimeloyl-CoA. 3-Hydroxypimeloyl-CoA + NAD+ <=> 3-Oxopimeloyl-CoA + NADH + H+ (R05305, EC 1.1.1.35). Catalysed by 3-hydroxyacyl-CoA dehydrogenase / enoyl-CoA hydratase / 3-hydroxybutyryl-CoA epimerase: fadJ; 3-hydroxyacyl-CoA dehydrogenase / enoyl-CoA hydratase / 3-hydroxybutyryl-CoA epimerase / enoyl-CoA isomerase: fadB.
  Xanthine <=> Urate. Xanthine + NAD+ + H2O <=> Urate + NADH + H+ (R02103, EC 1.17.1.4). Catalysed by xanthine dehydrogenase small subunit: MADE_1007940; xanthine dehydrogenase large subunit: MADE_1007935; xanthine dehydrogenase YagT iron-sulfur-binding subunit: MADE_1014115.
  Urea <=> HCO3- + Ammonia. Urea + 2 H2O <=> HCO3- + 2 Ammonia (R13420, EC 3.5.1.5). Catalysed by urease subunit alpha: ureC (MADE_1014280); urease subunit beta: MADE_1014285; urease subunit gamma: ureA (MADE_1014290).
  Ammonia <=> L-Glutamine. ATP + L-Glutamate + Ammonia <=> ADP + Orthophosphate + L-Glutamine (R00253, EC 6.3.1.2). Catalysed by glutamine synthetase: glnA (MADE_1015985).
  Allantoate <=> (S)-Ureidoglycine. Allantoate + H2O <=> (S)-Ureidoglycine + Ammonia + CO2 (R02423, EC 3.5.3.9). Catalysed by allantoate deiminase: MADE_1008015.
  Acrylic acid <=> Acrylamide. Acrylic acid + Ammonia <=> Acrylamide + H2O (R05551, EC 3.5.1.4). Catalysed by amidase: MADE_1008035, MADE_1019715.
  3'-Phosphoadenylyl sulfate <=> Adenylyl sulfate. 3'-Phosphoadenylyl sulfate + H2O <=> Adenylyl sulfate + Orthophosphate (R00508, EC 3.1.3.7). Catalysed by 3'(2'), 5'-bisphosphate nucleotidase: MADE_1006730, MADE_1019905.
  Hydrogen sulfide <=> Polysulfide. n Hydrogen sulfide + n Quinone <=> Polysulfide + n Hydroquinone (R10152, EC 1.8.5.4). Catalysed by sulfide:quinone oxidoreductase: MADE_1000425.
  Thiosulfate <=> Sulfite. Thiosulfate + Cyanide ion <=> Sulfite + Thiocyanate (R01931, EC 2.8.1.1). Catalysed by thiosulfate/3-mercaptopyruvate sulfurtransferase: MADE_1010510; thiosulfate sulfurtransferase: MADE_1000325; thiosulfate sulfurtransferase: MADE_1015820.
  D-Glucose 1-phosphate <=> UDP-glucose. UTP + D-Glucose 1-phosphate <=> Diphosphate + UDP-glucose (R00289, EC 2.7.7.9). Catalysed by UTP--glucose-1-phosphate uridylyltransferase: MADE_1004865.
  UDP-glucose <=> UDP-glucuronate. UDP-glucose + H2O + 2 NAD+ <=> UDP-glucuronate + 2 NADH + 2 H+ (R00286, EC 1.1.1.22). Catalysed by UDPglucose 6-dehydrogenase: MADE_1013795.
  D-Fructose 1-phosphate <=> Glycerone phosphate. D-Fructose 1-phosphate <=> Glycerone phosphate + D-Glyceraldehyde (R02568, EC 4.1.2.13). Catalysed by fructose-bisphosphate aldolase, class I: MADE_1004360.
  beta-D-Glucose <=> beta-D-Glucose 6-phosphate. ATP + beta-D-Glucose <=> ADP + beta-D-Glucose 6-phosphate (R01600, EC 2.7.1.2). Catalysed by glucokinase: MADE_1011690.
  alpha-D-Glucose <=> alpha-D-Glucose 6-phosphate. ATP + alpha-D-Glucose <=> ADP + alpha-D-Glucose 6-phosphate (R01786, EC 2.7.1.2). Catalysed by glucokinase: MADE_1011690.
  D-Glucose 1-phosphate <=> alpha-D-Glucose 6-phosphate (R00959, EC 5.4.2.2). Catalysed by phosphoglucomutase: MADE_1007745.
  Butanoyl-CoA <=> Crotonoyl-CoA. Butanoyl-CoA + NAD+ <=> Crotonoyl-CoA + NADH + H+ (R01171, EC 1.3.1.44). Catalysed by enoyl-[acyl-carrier protein] reductase / trans-2-enoyl-CoA reductase (NAD+): MADE_000001022990.
  L-Homoserine <=> O-Phospho-L-homoserine. ATP + L-Homoserine <=> ADP + O-Phospho-L-homoserine (R01771, EC 2.7.1.39). Catalysed by homoserine kinase: MADE_1015475.
  L-Homoserine <=> L-Aspartate 4-semialdehyde. L-Homoserine + NAD+ <=> L-Aspartate 4-semialdehyde + NADH + H+ (R01773, EC 1.1.1.3). Catalysed by bifunctional aspartokinase / homoserine dehydrogenase 1: thrA.
  L-Homoserine <=> L-Aspartate 4-semialdehyde. L-Homoserine + NADP+ <=> L-Aspartate 4-semialdehyde + NADPH + H+ (R01775, EC 1.1.1.3). Catalysed by bifunctional aspartokinase / homoserine dehydrogenase 1: thrA.
  L-Homoserine <=> O-Succinyl-L-homoserine. Succinyl-CoA + L-Homoserine <=> CoA + O-Succinyl-L-homoserine (R01777, EC 2.3.1.46). Catalysed by homoserine O-acetyltransferase/O-succinyltransferase: MADE_1007010; homoserine O-succinyltransferase/O-acetyltransferase: MADE_1006030.
  N-Succinyl-LL-2,6-diaminoheptanedioate <=> LL-2,6-Diaminoheptanedioate. N-Succinyl-LL-2,6-diaminoheptanedioate + H2O <=> Succinate + LL-2,6-Diaminoheptanedioate (R02734, EC 3.5.1.18). Catalysed by succinyl-diaminopimelate desuccinylase: MADE_1007790.
  LL-2,6-Diaminoheptanedioate <=> meso-2,6-Diaminoheptanedioate (R02735, EC 5.1.1.7). Catalysed by diaminopimelate epimerase: dapF (MADE_1001010).
  3-Hydroxy-3-(4-methylpent-3-en-1-yl)glutaryl-CoA <=> 7-Methyl-3-oxo-6-octenoyl-CoA. 3-Hydroxy-3-(4-methylpent-3-en-1-yl)glutaryl-CoA <=> 7-Methyl-3-oxo-6-octenoyl-CoA + Acetate (R08090, EC 4.1.3.4). Catalysed by hydroxymethylglutaryl-CoA lyase: MADE_1008425.
  (2E)-5-Methylhexa-2,4-dienoyl-CoA <=> 3-Hydroxy-5-methylhex-4-enoyl-CoA. (2E)-5-Methylhexa-2,4-dienoyl-CoA + H2O <=> 3-Hydroxy-5-methylhex-4-enoyl-CoA (R08093, EC 4.2.1.17). Catalysed by 3-hydroxyacyl-CoA dehydrogenase / enoyl-CoA hydratase / 3-hydroxybutyryl-CoA epimerase: fadJ; 3-hydroxyacyl-CoA dehydrogenase / enoyl-CoA hydratase / 3-hydroxybutyryl-CoA epimerase / enoyl-CoA isomerase: fadB.
  3-Hydroxy-5-methylhex-4-enoyl-CoA <=> 5-Methyl-3-oxo-4-hexenoyl-CoA. 3-Hydroxy-5-methylhex-4-enoyl-CoA + NAD+ <=> 5-Methyl-3-oxo-4-hexenoyl-CoA + NADH + H+ (R08094, EC 1.1.1.35). Catalysed by 3-hydroxyacyl-CoA dehydrogenase / enoyl-CoA hydratase / 3-hydroxybutyryl-CoA epimerase: fadJ; 3-hydroxyacyl-CoA dehydrogenase / enoyl-CoA hydratase / 3-hydroxybutyryl-CoA epimerase / enoyl-CoA isomerase: fadB.
  O-Phospho-L-serine <=> 3-Phosphonooxypyruvate. O-Phospho-L-serine + 2-Oxoglutarate <=> 3-Phosphonooxypyruvate + L-Glutamate (R04173, EC 2.6.1.52). Catalysed by phosphoserine aminotransferase: MADE_000001022120.
  2,3,4,5-Tetrahydrodipicolinate <=> N-Succinyl-2-L-amino-6-oxoheptanedioate. Succinyl-CoA + 2,3,4,5-Tetrahydrodipicolinate + H2O <=> CoA + N-Succinyl-2-L-amino-6-oxoheptanedioate (R04365, EC 2.3.1.117). Catalysed by 2,3,4,5-tetrahydropyridine-2,6-dicarboxylate N-succinyltransferase: dapD (MADE_1004950).
  N-Succinyl-LL-2,6-diaminoheptanedioate <=> N-Succinyl-2-L-amino-6-oxoheptanedioate. N-Succinyl-LL-2,6-diaminoheptanedioate + 2-Oxoglutarate <=> N-Succinyl-2-L-amino-6-oxoheptanedioate + L-Glutamate (R04475, EC 2.6.1.17). Catalysed by acetylornithine/N-succinyldiaminopimelate aminotransferase: argD (MADE_1002510).
  Chloroacetaldehyde <=> Chloroacetic acid. Chloroacetaldehyde + NAD+ + H2O <=> Chloroacetic acid + NADH + H+ (R05286, EC 1.2.1.3). Catalysed by aldehyde dehydrogenase (NAD+): MADE_1002940.
  Chloroacetic acid <=> Glycolate. Chloroacetic acid + H2O <=> Glycolate + Hydrochloric acid (R05287, EC 3.8.1.2). Catalysed by 2-haloacid dehalogenase: MADE_1002045.
  trans-3-Chloroallyl aldehyde <=> trans-3-Chloroacrylic acid. trans-3-Chloroallyl aldehyde + H2O <=> trans-3-Chloroacrylic acid + 2 H+ (R05237, EC 1.2.1.3). Catalysed by aldehyde dehydrogenase (NAD+): MADE_1002940.
  cis-3-Chloroallyl aldehyde <=> cis-3-Chloroacrylic acid. cis-3-Chloroallyl aldehyde + H2O <=> cis-3-Chloroacrylic acid + 2 H+ (R05238, EC 1.2.1.3). Catalysed by aldehyde dehydrogenase (NAD+): MADE_1002940.
  2-Phenylacetamide <=> Phenylacetic acid. 2-Phenylacetamide + H2O <=> Phenylacetic acid + Ammonia (R02540, EC 3.5.1.4). Catalysed by amidase: MADE_1008035, MADE_1019715.
  Benzamide <=> Benzoate. Benzamide + H2O <=> Benzoate + Ammonia (R05590, EC 3.5.1.4). Catalysed by amidase: MADE_1008035, MADE_1019715.

## Other genes on the map
  prpB (MADE_1015695): methylisocitrate lyase [K03417; EC 4.1.3.30]

## Modules complete in this genome
  Pentose phosphate pathway, non-oxidative phase, fructose-6P => ribose-5P (M00007)
  Entner-Doudoroff pathway, glucose-6P => glyceraldehyde-3P + pyruvate (M00008)
  Assimilatory sulfate reduction, sulfate => H2S (M00176)
  Phosphate acetyltransferase-acetate kinase pathway, acetyl-CoA => acetate (M00579)
  Methylcitrate cycle (M00982)

## Related pathways
  Glycolysis / Gluconeogenesis; Citrate cycle (TCA cycle); Pentose phosphate pathway; Fructose and mannose metabolism; Ascorbate and aldarate metabolism; Purine metabolism; Glycine, serine and threonine metabolism; Lysine biosynthesis; Lysine degradation; Tyrosine metabolism; Phenylalanine metabolism; Chlorocyclohexane and chlorobenzene degradation; Benzoate degradation; Inositol phosphate metabolism; Pyruvate metabolism; Toluene degradation; Chloroalkane and chloroalkene degradation; Naphthalene degradation; Aminobenzoate degradation; Glyoxylate and dicarboxylate metabolism; Nitrotoluene degradation; Styrene degradation; Methane metabolism; Carbon fixation by Calvin cycle; Other carbon fixation pathways; Vitamin B6 metabolism; Nicotinate and nicotinamide metabolism; Limonene degradation; Pinene, camphor and geraniol degradation; Nitrogen metabolism; Sulfur metabolism; Caprolactam degradation
